Exchange and demand reactions in an organism or community that the file does not name
Subsystem of (bulgTherSrc)-(consets)-(minset)-(38.0) (SystemsBioinformatics/cbmpy), a genome-scale metabolic model of an organism or community that the file does not name. It holds 98 reactions.

Boundary reactions, cytosol, enters the system: L Cysteine; L Aspartate; L Leucine; L Alanine; L Proline; L Asparagine; L Arginine; L Threonine; L Valine; L Methionine; Glycine; L Histidine; L Alanine; L Lysine; L Serine; L Tyrosine; L Phenylalanine; L Valine; L Tyrosine; L Methionine; L Threonine; L Leucine; L Glutamine; L Glutamate; L Lysine; L Aspartate; L Tryptophan; L Tryptophan; L Isoleucine; L Cysteine; Glycine; L Asparagine; L Serine; L Histidine; L Isoleucine; L Phenylalanine; L Glutamine; L Proline; L Arginine; L Glutamate.
Boundary reactions, extra_organism, leaves the system: L Alanine; L Cysteine; L Aspartate; Glycine; L Lysine; L Leucine; Ethanol; L Arginine; Acetate; Formate; L Glutamate; L Methionine; L Asparagine; L Malate; Dihydroxyacetone; L Threonine; L Valine; L Phenylalanine; Oxalate; L Isoleucine; L Tryptophan; L Tyrosine; L Histidine; Glycerol; D Galactose; Glycolaldehyde; L Glutamine; Diacetyl; L Lactate; L Serine; L Proline.
Boundary reactions, extra_organism, both ways: Uracil; Xanthine; Guanine; Nicotinate; Phosphate; Hypoxanthine; R Pantothenate; H2O; Biotin; H; Ammonium; Riboflavin; Thiamin; CO2.
Boundary reactions, extra_organism, closed by default: peptides from casein; D Glucose; D Fructose; O2; average milk derived peptide; average milk protein.
Boundary reactions, extra_organism, enters the system: casein from milk; Urea; Succinate; Lactose; Folate; Pyridoxamine; Citrate.